glucose and glucose-1-phosphate degradation in an organism or community that the file does not name
Subsystem of GCA_025147485.1 (dienerlab/2026_strain_course), a genome-scale metabolic model of an organism or community that the file does not name. It holds 42 reactions and 2 genes.

1. ATP:D-glucose 6-phosphotransferase (rxn00216_c0), EC 2.7.1.1, 2.7.1.2
   D-Glucose + ATP → H+ + ADP + D-glucose-6-phosphate  (cytosol)
   Genes: CP102263_1_436

2. alpha-D-Glucose 1-phosphate 1,6-phosphomutase (rxn00704_c0), EC 5.4.2.2
   Glucose-1-phosphate ⇌ D-glucose-6-phosphate  (cytosol)
   Genes: CP102263_1_3243

3. ITP:D-glucose 6-phosphotransferase (rxn00518_c0), EC 2.7.1.1, 2.7.1.2
   D-Glucose + ITP → H+ + D-glucose-6-phosphate + IDP  (cytosol)
   Genes: CP102263_1_436

4. ATP:D-fructose 6-phosphotransferase (rxn00547_c0), EC 2.7.1.1, 2.7.1.2
   ATP + D-Fructose → H+ + ADP + D-fructose-6-phosphate  (cytosol)
   Genes: CP102263_1_436

5. ITP:D-fructose 6-phosphotransferase (rxn00635_c0), EC 2.7.1.1, 2.7.1.2
   D-Fructose + ITP → H+ + IDP + D-fructose-6-phosphate  (cytosol)
   Genes: CP102263_1_436

6. D-Ribose 1,5-phosphomutase (rxn00778_c0), EC 5.4.2.2
   Ribose 1-phosphate ⇌ ribose-5-phosphate  (cytosol)
   Genes: CP102263_1_3243

7. dATP:D-glucose 6-phosphotransferase (rxn00841_c0), EC 2.7.1.1, 2.7.1.2
   D-Glucose + dATP → H+ + D-glucose-6-phosphate + dADP  (cytosol)
   Genes: CP102263_1_436

8. dATP:D-fructose 6-phosphotransferase (rxn00842_c0), EC 2.7.1.1, 2.7.1.2
   D-Fructose + dATP → H+ + D-fructose-6-phosphate + dADP  (cytosol)
   Genes: CP102263_1_436

9. ATP:D-mannose 6-phosphotransferase (rxn00975_c0), EC 2.7.1.1, 2.7.1.2
   ATP + D-Mannose → H+ + ADP + D-mannose-6-phosphate  (cytosol)
   Genes: CP102263_1_436

10. ITP:D-mannose 6-phosphotransferase (rxn00976_c0), EC 2.7.1.1, 2.7.1.2
   ITP + D-Mannose → H+ + IDP + D-mannose-6-phosphate  (cytosol)
   Genes: CP102263_1_436

11. dATP:D-mannose 6-phosphotransferase (rxn00978_c0), EC 2.7.1.1, 2.7.1.2
   dATP + D-Mannose → H+ + D-mannose-6-phosphate + dADP  (cytosol)
   Genes: CP102263_1_436

12. ATP:beta-D-glucose 6-phosphotransferase (rxn01169_c0), EC 2.7.1.1, 2.7.1.2
   beta-D-Glucose + ATP → H+ + ADP + beta-D-Glucose 6-phosphate  (cytosol)
   Genes: CP102263_1_436

13. alpha-D-glucose 1,6-phosphomutase (rxn12204_c0), EC 5.4.2.2
   Glucose-1-phosphate ⇌ beta-D-Glucose 6-phosphate  (cytosol)
   Genes: CP102263_1_3243

14. ATP:D-glucosamine 6-phosphotransferase (rxn01439_c0), EC 2.7.1.1, 2.7.1.2
   ATP + GLUM → H+ + ADP + D-Glucosamine phosphate  (cytosol)
   Genes: CP102263_1_436

15. ITP:D-glucosamine 6-phosphotransferase (rxn01442_c0), EC 2.7.1.1, 2.7.1.2
   ITP + GLUM → H+ + IDP + D-Glucosamine phosphate  (cytosol)
   Genes: CP102263_1_436

16. dATP:D-glucosamine 6-phosphotransferase (rxn01443_c0), EC 2.7.1.1, 2.7.1.2
   dATP + GLUM → H+ + D-Glucosamine phosphate + dADP  (cytosol)
   Genes: CP102263_1_436

17. ATP:D-hexose 6-phosphotransferase (rxn02042_c0), EC 2.7.1.1, 2.7.1.2
   ATP + D-Hexose → ADP + D-Hexose 6-phosphate  (cytosol)
   Genes: CP102263_1_436

18. ITP:D-hexose 6-phosphotransferase (rxn02043_c0), EC 2.7.1.1, 2.7.1.2
   ITP + D-Hexose → IDP + D-Hexose 6-phosphate  (cytosol)
   Genes: CP102263_1_436

19. dATP:D-hexose 6-phosphotransferase (rxn02044_c0), EC 2.7.1.1, 2.7.1.2
   dATP + D-Hexose → dADP + D-Hexose 6-phosphate  (cytosol)
   Genes: CP102263_1_436

20. ATP:D-hexose 6-phosphotransferase (rxn02057_c0), EC 2.7.1.1, 2.7.1.2
   ATP + Sorbitol → H+ + ADP + Sorbitol 6-phosphate  (cytosol)
   Genes: CP102263_1_436

21. ITP:D-hexose 6-phosphotransferase (rxn02059_c0), EC 2.7.1.1, 2.7.1.2
   ITP + Sorbitol → H+ + IDP + Sorbitol 6-phosphate  (cytosol)
   Genes: CP102263_1_436

22. dATP:D-hexose 6-phosphotransferase (rxn02060_c0), EC 2.7.1.1, 2.7.1.2
   dATP + Sorbitol → H+ + dADP + Sorbitol 6-phosphate  (cytosol)
   Genes: CP102263_1_436

23. alpha-D-Hexose 1-phosphate 1,6-phosphomutase (rxn02379_c0), EC 5.4.2.2
   alpha-D-Hexose 1-phosphate ⇌ alpha-D-Hexose 6-phosphate  (cytosol)
   Genes: CP102263_1_3243

24. ITP:D-glucose 6-phosphotransferase (rxn15058_c0), EC 2.7.1.1, 2.7.1.2
   ITP + ALPHA-D-GLUCOSE → H+ + IDP + 6-O-phosphonato-alpha-D-glucopyranose  (cytosol)
   Genes: CP102263_1_436

25. ITP:D-glucose 6-phosphotransferase (rxn15059_c0), EC 2.7.1.1, 2.7.1.2
   beta-D-Glucose + ITP → H+ + IDP + beta-D-Glucose 6-phosphate  (cytosol)
   Genes: CP102263_1_436

26. ATP:D-fructose 6-phosphotransferase (rxn15081_c0), EC 2.7.1.1, 2.7.1.2
   ATP + D-Fructose → H+ + ADP + 6-O-phosphonato-beta-D-fructofuranose  (cytosol)
   Genes: CP102263_1_436

27. ITP:D-fructose 6-phosphotransferase (rxn15084_c0), EC 2.7.1.1, 2.7.1.2
   D-Fructose + ITP → H+ + IDP + 6-O-phosphonato-beta-D-fructofuranose  (cytosol)
   Genes: CP102263_1_436

28. D-Ribose 1,5-phosphomutase (rxn15115_c0), EC 5.4.2.2
   Ribose 1-phosphate ⇌ alpha-D-Ribose 5-phosphate  (cytosol)
   Genes: CP102263_1_3243

29. dATP:D-glucose 6-phosphotransferase (rxn15148_c0), EC 2.7.1.1, 2.7.1.2
   dATP + ALPHA-D-GLUCOSE → H+ + dADP + 6-O-phosphonato-alpha-D-glucopyranose  (cytosol)
   Genes: CP102263_1_436

30. dATP:D-glucose 6-phosphotransferase (rxn15149_c0), EC 2.7.1.1, 2.7.1.2
   beta-D-Glucose + dATP → H+ + dADP + beta-D-Glucose 6-phosphate  (cytosol)
   Genes: CP102263_1_436

31. dATP:D-fructose 6-phosphotransferase (rxn15150_c0), EC 2.7.1.1, 2.7.1.2
   D-Fructose + dATP → H+ + dADP + 6-O-phosphonato-beta-D-fructofuranose  (cytosol)
   Genes: CP102263_1_436

32. ATP:D-mannose 6-phosphotransferase (rxn15173_c0), EC 2.7.1.1, 2.7.1.2
   ATP + ALPHA-D-MANNOSE → H+ + ADP + D-mannose-6-phosphate  (cytosol)
   Genes: CP102263_1_436

33. ATP:D-mannose 6-phosphotransferase (rxn15174_c0), EC 2.7.1.1, 2.7.1.2
   ATP + beta-D-Mannose → H+ + ADP + D-mannose-6-phosphate  (cytosol)
   Genes: CP102263_1_436

34. ITP:D-mannose 6-phosphotransferase (rxn15175_c0), EC 2.7.1.1, 2.7.1.2
   ITP + ALPHA-D-MANNOSE → H+ + IDP + D-mannose-6-phosphate  (cytosol)
   Genes: CP102263_1_436

35. ITP:D-mannose 6-phosphotransferase (rxn15176_c0), EC 2.7.1.1, 2.7.1.2
   ITP + beta-D-Mannose → H+ + IDP + D-mannose-6-phosphate  (cytosol)
   Genes: CP102263_1_436

36. dATP:D-mannose 6-phosphotransferase (rxn15180_c0), EC 2.7.1.1, 2.7.1.2
   dATP + ALPHA-D-MANNOSE → H+ + D-mannose-6-phosphate + dADP  (cytosol)
   Genes: CP102263_1_436

37. dATP:D-mannose 6-phosphotransferase (rxn15181_c0), EC 2.7.1.1, 2.7.1.2
   dATP + beta-D-Mannose → H+ + D-mannose-6-phosphate + dADP  (cytosol)
   Genes: CP102263_1_436

38. ATP:alpha-D-glucose 6-phosphotransferase (rxn15249_c0), EC 2.7.1.1, 2.7.1.2
   ATP + ALPHA-D-GLUCOSE → H+ + ADP + 6-O-phosphonato-alpha-D-glucopyranose  (cytosol)
   Genes: CP102263_1_436

39. ATP:D-glucosamine 6-phosphotransferase (rxn15284_c0), EC 2.7.1.1, 2.7.1.2
   ATP + beta-D-Glucosamine → H+ + ADP + D-Glucosamine phosphate  (cytosol)
   Genes: CP102263_1_436

40. ITP:D-glucosamine 6-phosphotransferase (rxn15287_c0), EC 2.7.1.1, 2.7.1.2
   ITP + beta-D-Glucosamine → H+ + IDP + D-Glucosamine phosphate  (cytosol)
   Genes: CP102263_1_436

41. dATP:D-glucosamine 6-phosphotransferase (rxn15288_c0), EC 2.7.1.1, 2.7.1.2
   dATP + beta-D-Glucosamine → H+ + D-Glucosamine phosphate + dADP  (cytosol)
   Genes: CP102263_1_436

42. ATP:D-fructose 6-phosphotransferase (rxn15435_c0), EC 2.7.1.1, 2.7.1.2
   ATP + FRUCTOSE → H+ + ADP + 6-O-phosphonato-beta-D-fructofuranose  (cytosol)
   Genes: CP102263_1_436

Genes: CP102263_1_436, CP102263_1_3243